One subsystem of AGORA2 Staphylococcus aureus subsp aureus CIG290, a genome-scale metabolic model of Staphylococcus aureus subsp aureus CIG290, version 2.01: 6 reactions and 5 genes.

- Dimethylallyl diphosphate + Isopentenyl diphosphate -> Geranyl diphosphate + Diphosphate in the cytosol. Dimethylallyltranstransferase (EC 2.5.1.1), encoded by DH59_RS14660 and unknown genes.
- Geranyl diphosphate + Isopentenyl diphosphate -> Farnesyl diphosphate + Diphosphate in the cytosol. Geranyltranstransferase (EC 2.5.1.10), encoded by unknown gene and DH59_RS14660 and unknown genes.
- 2 Farnesyl diphosphate -> Dehydrosqualene + 2 Diphosphate in the cytosol. farnesyl-diphosphate:farnesyl-diphosphate farnesyltransferase (4,4-diapophytoene forming), encoded by DH59_RS06765.
- Farnesyl diphosphate + Isopentenyl diphosphate -> 2-trans,6-trans,10-trans-geranylgeranyl diphosphate(3-) + Diphosphate in the cytosol. Farnesyltranstransferase (EC 2.5.1.29), encoded by DH59_RS14155 or DH59_RS14165.
- Farnesyl diphosphate + Isopentenyl diphosphate -> Diphosphate + trans,trans,cis-Geranylgeranyl diphosphate in the cytosol. Farnesyltranstransferase (Trans, Trans, Cis-Geranylgeranyl Diphosphate-Generating) (EC 2.5.1.-), encoded by DH59_RS12955.
- CoA + (R)-mevalonate + 2 NADP+ <-> 2 H+ + Hydroxymethylglutaryl-CoA + 2 NADPH in the cytosol. (R)-Mevalonate:NADP+ Oxidoreductase (Coa Acylating) (EC 1.1.1.34), no gene assigned.

Genes: DH59_RS14660, DH59_RS06765, DH59_RS14155, DH59_RS14165, DH59_RS12955

Subsystem: Cholesterol metabolism